# Cardiolipin Biosynthesis CL(12:0/i-14:0/16:0/25:0) (SMP0620490)

Organism: Rattus norvegicus
Category: Metabolite Pathway / Metabolic
Propagated by homology from SMP0193564

## Summary
Cardiolipin (CL) is an important component of the inner mitochondrial membrane where it constitutes about 20% of the total lipid composition. It is essential for the optimal function of numerous enzymes that are involved in mitochondrial energy metabolism (Wikipedia). Cardiolipin biosynthesis occurs mainly in the mitochondria, but there also exists an alternative synthesis route for CDP-diacylglycerol that takes place in the endoplasmic reticulum. This second route may supplement this pathway. All membrane-localized enzymes are coloured dark green in the image. First, dihydroxyacetone phosphate (or glycerone phosphate) from glycolysis is used by the cytosolic enzyme glycerol-3-phosphate dehydrogenase [NAD(+)] to synthesize sn-glycerol 3-phosphate. Second, the mitochondrial outer membrane enzyme glycerol-3-phosphate acyltransferase esterifies an acyl-group to the sn-1 position of sn-glycerol 3-phosphate to form 1-acyl-sn-glycerol 3-phosphate (lysophosphatidic acid or LPA). Third, the enzyme 1-acyl-sn-glycerol-3-phosphate acyltransferase converts LPA into phosphatidic acid (PA or 1,2-diacyl-sn-glycerol 3-phosphate) by esterifying an acyl-group to the sn-2 position of the glycerol backbone. PA is then transferred to the inner mitochondrial membrane to continue cardiolipin synthesis. Fourth, magnesium-dependent phosphatidate cytidylyltransferase catalyzes the conversion of PA into CDP-diacylglycerol. Fifth, CDP-diacylglycerol--glycerol-3-phosphate 3-phosphatidyltransferase synthesizes phosphatidylglycerophosphate (PGP). Sixth, phosphatidylglycerophosphatase and protein-tyrosine phosphatase dephosphorylates PGP to form phosphatidylglycerol (PG). Last, cardiolipin synthase catalyzes the synthesis of cardiolipin by transferring a phosphatidyl group from a second CDP-diacylglycerol to PG. It requires a divalent metal cation cofactor.

## References
PMID 15057822, PMID 22673903, PMID 15489334, PMID 15632090